bin_011 (David-Lee86/min-com-choc): octanoyl-[acyl-carrier protein] biosynthesis (mitochondria, yeast)
Organism: an organism or community that the file does not name
12 reactions and 10 genes.

- an acetyl-[acp] + a malonyl-[acp] + H+ → a soluble [acyl-carrier protein] + an acetoacetyl-[acp] + CO2 in the cytosol. Acyl-[acyl-carrier-protein]:malonyl-[acyl-carrier-protein], encoded by (bin_011_contig5_53615_53944_-) or (bin_011_contig5_53334_53588_-) or (bin_011_contig5_52710_53108_-).
- an acetoacetyl-[acp] + NADPH + H+ → a (3R)-3-hydroxybutanoyl-[acp] + NADP+ in the cytosol. acetoacetyl-[acyl-carrier protein] reductase, encoded by (bin_011_contig5_54133_54687_-) or (bin_011_contig5_53957_54136_-) or (bin_011_contig9_10674_11477_-) or (bin_011_contig1_17065_17469_+).
- a (3R)-3-hydroxybutanoyl-[acp] → H2O + a (2E)-but-2-enoyl-[acp] in the cytosol. (3R)-3-hydroxybutanoyl-[acyl-carrier-protein] hydratase, encoded by (bin_011_contig5_57513_57836_-) or (bin_011_contig5_51824_52258_-).
- a (2E)-but-2-enoyl-[acp] + NADPH + H+ → a butanoyl-[acp] + NADP+ in the cytosol. crotonyl-[acyl-carrier protein] reductase (NADP), encoded by bin_011_contig5_48048_48812_-.
- a butanoyl-[acp] + a malonyl-[acp] + H+ → a 3-oxohexanoyl-[acp] + CO2 + a soluble [acyl-carrier protein] in the cytosol. 3-oxo-hexanoyl-[acyl-carrier protein] synthase, encoded by (bin_011_contig5_53615_53944_-) or (bin_011_contig5_53334_53588_-) or (bin_011_contig5_52710_53108_-).
- a 3-oxohexanoyl-[acp] + NADPH + H+ → a (3R)-3-hydroxyhexanoyl-[acp] + NADP+ in the cytosol. 3-hydroxyhexanoyl-[acyl-carrier protein] reductase, encoded by (bin_011_contig5_54133_54687_-) or (bin_011_contig1_17065_17469_+) or (bin_011_contig9_10674_11477_-) or (bin_011_contig5_53957_54136_-).
- a (3R)-3-hydroxyhexanoyl-[acp] → a (2E)-hex-2-enoyl-[acp] + H2O in the cytosol. (3R)-3-Hydroxybutanoyl-[acyl-carrier-protein] hydro-lyase, encoded by (bin_011_contig5_57513_57836_-) or (bin_011_contig5_51824_52258_-).
- a (2E)-hex-2-enoyl-[acp] + NADPH + H+ → a hexanoyl-[acp] + NADP+ in the cytosol. trans hex-2-enoyl-[acp] reductase, encoded by bin_011_contig5_48048_48812_-.
- a hexanoyl-[acp] + a malonyl-[acp] + H+ → a 3-oxooctanoyl-[acp] + CO2 + a soluble [acyl-carrier protein] in the cytosol. 3-oxo-octanoyl-[acyl-carrier protein] synthase, encoded by (bin_011_contig5_53615_53944_-) or (bin_011_contig5_53334_53588_-) or (bin_011_contig5_52710_53108_-).
- a 3-oxooctanoyl-[acp] + NADPH + H+ → a (3R)-3-hydroxyoctanoyl-[acp] + NADP+ in the cytosol. 3-oxo-octanoyl-[acyl-carrier protein] reductase, encoded by (bin_011_contig5_54133_54687_-) or (bin_011_contig5_53957_54136_-) or (bin_011_contig9_10674_11477_-) or (bin_011_contig1_17065_17469_+).
- a (3R)-3-hydroxyoctanoyl-[acp] → a (2E)-oct-2-enoyl-[acp] + H2O in the cytosol. (3R)-3-hydroxyoctanoyl-[acyl-carrier protein] hydro-lyase (oct-2-enoyl-[acyl-carrier protein]-forming), encoded by (bin_011_contig5_57513_57836_-) or (bin_011_contig5_51824_52258_-).
- a (2E)-oct-2-enoyl-[acp] + NADPH + H+ → an octanoyl-[acp] + NADP+ in the cytosol. trans oct-2-enoyl-[acyl-carrier protein] reductase, encoded by bin_011_contig5_48048_48812_-.